R_intestinalis_L182 (cumbof/muODE): L-tyrosine biosynthesis II
Organism: an organism or community that the file does not name
3 reactions and 6 genes.

1. Chorismate pyruvatemutase (rxn01256_c0), EC 5.4.99.5
   Chorismate => Prephenate  (cytosol)
   Genes: LR027880_1_2108

2. L-arogenate:2-oxoglutarate aminotransferase (rxn01270_c0), EC 2.6.1.1, 2.6.1.57, 2.6.1.27
   Oxaloacetate + Pretyrosine <=> L-Aspartate + Prephenate  (cytosol)
   Genes: LR027880_1_1170 or LR027880_1_3158 or LR027880_1_3171 or LR027880_1_3347 or LR027880_1_3882

3. L-arogenate:2-oxoglutarate aminotransferase (rxn05036_c0), EC 2.6.1.79
   2-Oxoglutarate + Pretyrosine <=> L-Glutamate + Prephenate  (cytosol)
   Genes: LR027880_1_3158 or LR027880_1_3347